626929.0 (lanl/friendlyNets): Lipopolysaccharide biosynthesis
Organism: Bacteroides clarus
18 reactions and 14 genes.
The model file names no subsystems; reactions are grouped by the subsystem or pathway that their identifiers have in BiGG, VMH, KEGG or MetaCyc, so a group may be only a fragment of its pathway.

reaction | equation | compartment | EC | gene rule | PMID
phosphoenolpyruvate:D-arabinose-5-phosphate C-(1-carboxyvinyl)transferase (phosphate-hydrolysing, 2-carboxy-2-oxoethyl-forming) | H2O + Phosphoenolpyruvate + D-Arabinose5-phosphate -> 3-Deoxy-D-manno-octulosonate8-phosphate + Phosphate | cytosol | 2.5.1.55, 4.1.2.16 | WP_118046314.1 | -
3-Deoxy-D-manno-octulosonate-8-phosphate 8-phosphohydrolase | H2O + 3-Deoxy-D-manno-octulosonate8-phosphate -> KDO + Phosphate | cytosol | 3.1.3.45 | I2F54_RS01095 or WP_009122410.1 | -
CTP:3-deoxy-D-manno-octulosonate cytidylyltransferase | CTP + KDO -> CMP-KDO + PPi + H+ | cytosol | 2.7.7.38 | WP_118047491.1 | -
CMP-3-deoxy-D-manno-oct-2-ulosonate:(KDO)-lipid IVA 3-deoxy-D-manno-oct-2-ulosonate transferase | KDO-lipid IV(A) + CMP-KDO <-> CMP + H+ + kdo2-lipid iva | cytosol | 2.4.99.13 | WP_118046115.1 | -
Endotoxin Synthesis (lauroyl transferase) | kdo2-lipid iva + Dodecanoyl-ACP -> Lauroyl-KDO2-lipid IV(A) + ACP | cytosol | 2.3.1.-, 2.3.1.241 | I2F54_RS09940 | -
Endotoxin Synthesis (myristoyl transferase) | Lauroyl-KDO2-lipid IV(A) + Myristoyl-ACP -> kdo2-lipid a + ACP | cytosol | 2.3.1.- | - | -
CMP-3-deoxy-D-manno-oct-2-ulosonate:lipid IVA 3-deoxy-D-manno-oct-2-ulosonate transferase | CMP-KDO + Lipid IV(A) <-> CMP + H+ + KDO-lipid IV(A) | cytosol | 2.4.99.12 | WP_118046115.1 | -
(R)-3-Hydroxytetradecanoly-[acyl-carrier-protein]:UDP-N-acetyl-glucosamine 3-O-(3-hydroxytetradecanoyl)transferase | UDP-N-acetylglucosamine + H+ + HMA -> UDP-3-O-(beta-hydroxymyristoyl)-N-acetylglucosamine + ACP | cytosol | 2.3.1.129 | I2F54_RS07805 or WP_009122663.1 or WP_118047451.1 | -
UDP-3-O-[(3R)-3-hydroxymyristoyl]-N-acetylglucosamine amidohydrolase | UDP-3-O-(beta-hydroxymyristoyl)-N-acetylglucosamine + H2O <-> Acetate + UDP-3-O-(beta-hydroxymyristoyl)-D-glucosamine | cytosol | 3.5.1.108 | I2F54_RS03435 | -
(3R)-3-hydroxymyristoyl-[acyl-carrier protein]:UDP-3-O-[(3R)-3-hydroxymyristoyl]-alpha-D-glucosamine N-acetyltransferase | UDP-3-O-(beta-hydroxymyristoyl)-D-glucosamine + HMA -> UDP-2,3-bis(3-hydroxytetradecanoyl)glucosamine + ACP | cytosol | 2.3.1.191 | lpxD | -
UDP-2,3-bis(3-hydroxytetradecanoyl)glucosamine:2,3-bis-(3-hydroxytetradecanoyl)-alpha-D-glucosaminyl-1-phosphate 2,3-bis(3-hydroxytetradecanoyl)-glucosaminyltransferase | UDP-2,3-bis(3-hydroxytetradecanoyl)glucosamine + Lipid X <-> UDP + Lipid A disaccharide | cytosol | 2.4.1.182 | WP_118046463.1 | -
ATP:2,3,2',3'-tetrakis(3-hydroxytetradecanoyl)-D-glucosaminyl-beta-D-1,6-glucosaminyl-alpha-phosphate 4-O'-phosphotransferase | Lipid A disaccharide + ATP -> Lipid IV(A) + ADP + H+ | cytosol | 2.7.1.130 | WP_022217893.1 | -
UDP-2,3-bis[(3R)-3-hydroxymyristoyl]-alpha-D-glucosamine 2,3-bis[(3R)-3-hydroxymyristoyl]-beta-D-glucosaminyl 1-phosphate phosphohydrolase | H2O + UDP-2,3-bis(3-hydroxytetradecanoyl)glucosamine -> 2 H+ + UMP + Lipid X | cytosol | 3.6.1.54 | I2F54_RS07190 | -
D-glycero-beta-D-manno-heptose-7-phosphate aldose-ketose-isomerase | Sedoheptulose7-phosphate -> D-Glycero-D-manno-heptose7-phosphate | cytosol | 5.3.1.28 | - | -
ATP:D-glycero-beta-D-manno-heptose 7-phosphate 1-phosphotransferase | D-Glycero-D-manno-heptose7-phosphate + ATP -> D-Glycero-D-manno-heptose1-7-bisphosphate + ADP + H+ | cytosol | 2.7.1.167 | - | -
D-glycero-beta-D-manno-heptose 1,7-bisphosphate 7-phosphohydrolase | H2O + D-Glycero-D-manno-heptose1-7-bisphosphate -> D-Glycero-D-manno-heptose1-phosphate + Phosphate | cytosol | 3.1.3.82 | - | -
ATP:D-glycero-beta-D-manno-heptose 1-phosphate adenylyltransferase | ATP + D-Glycero-D-manno-heptose1-phosphate -> ADP-D-glycero-D-manno-heptose + PPi | cytosol | 2.7.7.70 | - | -
ADP-D-glycero-D-manno-heptose 6-epimerase | ADP-D-glycero-D-manno-heptose -> ADP-L-glycero-D-manno-heptose | cytosol | 5.1.3.20 | - | -

Genes: WP_022217893.1, WP_118046314.1, I2F54_RS01095, WP_009122410.1, WP_118046463.1, lpxD, I2F54_RS03435, WP_118047491.1, I2F54_RS09940, WP_118046115.1, I2F54_RS07805, WP_009122663.1, WP_118047451.1, I2F54_RS07190